# Cardiolipin Biosynthesis CL(18:0/18:1(9Z)/22:5(7Z,10Z,13Z,16Z,19Z)/22:6(4Z,7Z,10Z,13Z,16Z,19Z)) (SMP0212619)

Organism: Homo sapiens
Category: Metabolite Pathway / Metabolic

## Description
Cardiolipin (CL) is an important component of the inner mitochondrial membrane where it constitutes about 20% of the total lipid composition. It is essential for the optimal function of numerous enzymes that are involved in mitochondrial energy metabolism (Wikipedia). Cardiolipin biosynthesis occurs mainly in the mitochondria, but there also exists an alternative synthesis route for CDP-diacylglycerol that takes place in the endoplasmic reticulum. This second route may supplement this pathway. All membrane-localized enzymes are coloured dark green in the image. First, dihydroxyacetone phosphate (or glycerone phosphate) from glycolysis is used by the cytosolic enzyme glycerol-3-phosphate dehydrogenase [NAD(+)] to synthesize sn-glycerol 3-phosphate. Second, the mitochondrial outer membrane enzyme glycerol-3-phosphate acyltransferase esterifies an acyl-group to the sn-1 position of sn-glycerol 3-phosphate to form 1-acyl-sn-glycerol 3-phosphate (lysophosphatidic acid or LPA). Third, the enzyme 1-acyl-sn-glycerol-3-phosphate acyltransferase converts LPA into phosphatidic acid (PA or 1,2-diacyl-sn-glycerol 3-phosphate) by esterifying an acyl-group to the sn-2 position of the glycerol backbone. PA is then transferred to the inner mitochondrial membrane to continue cardiolipin synthesis. Fourth, magnesium-dependent phosphatidate cytidylyltransferase catalyzes the conversion of PA into CDP-diacylglycerol. Fifth, CDP-diacylglycerol--glycerol-3-phosphate 3-phosphatidyltransferase synthesizes phosphatidylglycerophosphate (PGP). Sixth, phosphatidylglycerophosphatase and protein-tyrosine phosphatase dephosphorylates PGP to form phosphatidylglycerol (PG). Last, cardiolipin synthase catalyzes the synthesis of cardiolipin by transferring a phosphatidyl group from a second CDP-diacylglycerol to PG. It requires a divalent metal cation cofactor.

## Proteins
Glycerol-3-phosphate dehydrogenase [NAD(+)], cytoplasmic (GPD1, P21695); 1-Acyl-sn-glycerol-3-phosphate acyltransferase epsilon (AGPAT5, Q9NUQ2); Phosphatidate cytidylyltransferase 2 (CDS2, O95674); CDP-diacylglycerol--glycerol-3-phosphate 3-phosphatidyltransferase, mitochondrial (PGS1, Q32NB8); Phosphatidylglycerophosphatase and protein-tyrosine phosphatase 1 (PTPMT1, Q8WUK0); Cardiolipin synthase (CRLS1, Q9UJA2); Glycerol-3-phosphate acyltransferase

## Genes in the diagram
GPAM

## Metabolites
CDP-DG(18:0/18:1(9Z)); CDP-DG(22:5(7Z,10Z,13Z,16Z,19Z)/22:6(4Z,7Z,10Z,13Z,16Z,19Z)); Coenzyme A; Cytidine monophosphate; Cytidine triphosphate; Dihydroxyacetone phosphate; Glycerol 3-phosphate; Heptadecanoyl-CoA; Hydrogen Ion; LysoPA(18:0/0:0); NAD; NADH; Oleoyl-CoA; PA(18:0/18:1(9Z)); PG(16:0/16:0); PGP(18:0/18:1(9Z)); Phosphate; Pyrophosphate; Water

## Reactions among these elements
1. Dihydroxyacetone phosphate + NADH => Glycerol 3-phosphate + NAD; catalysed by Glycerol-3-phosphate dehydrogenase [NAD(+)], cytoplasmic (GPD1)
2. LysoPA(18:0/0:0) + Oleoyl-CoA => PA(18:0/18:1(9Z)) + Coenzyme A; catalysed by 1-Acyl-sn-glycerol-3-phosphate acyltransferase epsilon (AGPAT5)
3. Cytidine triphosphate + PA(18:0/18:1(9Z)) => Pyrophosphate + CDP-DG(18:0/18:1(9Z)); catalysed by Phosphatidate cytidylyltransferase 2 (CDS2)
4. CDP-DG(18:0/18:1(9Z)) + Glycerol 3-phosphate => PGP(18:0/18:1(9Z)) + Cytidine monophosphate; catalysed by CDP-diacylglycerol--glycerol-3-phosphate 3-phosphatidyltransferase, mitochondrial (PGS1)

## References
PMID 16678169, PMID 21173190, PMID 22409430, PMID 18238778, PMID 24549054, PMID 7772607, PMID 14702039, PMID 17974005